EMBL GEMs Clostridium stercorarium subsp stercorarium DSM 8532: Cell Envelope Biosynthesis
Organism: Clostridium stercorarium subsp stercorarium DSM 8532
107 reactions and 31 genes.
The model file names no subsystems; reactions are grouped by the subsystem or pathway that their identifiers have in BiGG, VMH, KEGG or MetaCyc, so a group may be only a fragment of its pathway.

reaction | equation | compartment | EC | gene rule | PMID
3-oxoacyl-[acyl-carrier-protein] reductase (n-C4:0) | Acetoacetyl-ACP + H+ + NADPH <=> (3R)-3-Hydroxyacyl-[acyl-carrier protein] + NADP+ | cytosol | 1.1.1.100 | WP_015358840.1 or WP_015359994.1 | -
3-hydroxyacyl-[acyl-carrier-protein] dehydratase (n-C4:0) | (3R)-3-Hydroxyacyl-[acyl-carrier protein] => But-2-enoyl-[acyl-carrier protein] + H2O | cytosol | 4.2.1.58 | WP_015360016.1 | -
Enoyl-[acyl-carrier-protein] reductase (NADH) (n-C4:0) | But-2-enoyl-[acyl-carrier protein] + H+ + NADH => Butyryl-ACP (n-C4:0ACP) + NAD+ | cytosol | 2.3.1.- | - | -
3-oxoacyl-[acyl-carrier-protein] synthase (n-C6:0) | Butyryl-ACP (n-C4:0ACP) + H+ + Malonyl-[acyl-carrier protein] => 3-Oxohexanoyl-[acyl-carrier protein] + Acyl carrier protein + CO2 | cytosol | 2.3.1.86 | WP_015358838.1 or WP_015358842.1 | -
3-oxoacyl-[acyl-carrier-protein] reductase (n-C6:0) | 3-Oxohexanoyl-[acyl-carrier protein] + H+ + NADPH <=> (R)-3-Hydroxyhexanoyl-[acyl-carrier protein] + NADP+ | cytosol | 2.3.1.86 | WP_015358840.1 or WP_015359994.1 | -
3-hydroxyacyl-[acyl-carrier-protein] dehydratase (n-C6:0) | (R)-3-Hydroxyhexanoyl-[acyl-carrier protein] => H2O + Trans-Hex-2-enoyl-[acyl-carrier protein] | cytosol | 4.2.1.59 | WP_015360016.1 | -
Enoyl-[acyl-carrier-protein] reductase (NADH) (n-C6:0) | H+ + NADH + Trans-Hex-2-enoyl-[acyl-carrier protein] => Hexanoyl-ACP (n-C6:0ACP) + NAD+ | cytosol | 2.3.1.- | - | -
3-oxoacyl-[acyl-carrier-protein] synthase (n-C8:0) | H+ + Hexanoyl-ACP (n-C6:0ACP) + Malonyl-[acyl-carrier protein] => 3-Oxooctanoyl-[acyl-carrier protein] + Acyl carrier protein + CO2 | cytosol | 2.3.1.86 | WP_015358838.1 or WP_015358842.1 | -
3-oxoacyl-[acyl-carrier-protein] reductase (n-C8:0) | 3-Oxooctanoyl-[acyl-carrier protein] + H+ + NADPH <=> (R)-3-Hydroxyoctanoyl-[acyl-carrier protein] + NADP+ | cytosol | 2.3.1.86 | WP_015358840.1 or WP_015359994.1 | -
3-hydroxyacyl-[acyl-carrier-protein] dehydratase (n-C8:0) | (R)-3-Hydroxyoctanoyl-[acyl-carrier protein] => H2O + Trans-Oct-2-enoyl-[acyl-carrier protein] | cytosol | 4.2.1.59 | WP_015360016.1 | -
Enoyl-[acyl-carrier-protein] reductase (NADPH) (n-C8:0) | H+ + NADPH + Trans-Oct-2-enoyl-[acyl-carrier protein] => NADP+ + Octanoyl-ACP (n-C8:0ACP) | cytosol | 2.3.1.86 | - | -
3-oxoacyl-[acyl-carrier-protein] synthase (n-C10:0) | H+ + Malonyl-[acyl-carrier protein] + Octanoyl-ACP (n-C8:0ACP) => 3-Oxodecanoyl-[acyl-carrier protein] + Acyl carrier protein + CO2 | cytosol | 2.3.1.86 | WP_015358838.1 or WP_015358842.1 | -
3-oxoacyl-[acyl-carrier-protein] reductase (n-C10:0) | 3-Oxodecanoyl-[acyl-carrier protein] + H+ + NADPH <=> (R)-3-Hydroxydecanoyl-[acyl-carrier protein] + NADP+ | cytosol | 2.3.1.86 | WP_015358840.1 or WP_015359994.1 | -
3-hydroxyacyl-[acyl-carrier-protein] dehydratase (n-C10:0) | (R)-3-Hydroxydecanoyl-[acyl-carrier protein] => H2O + Trans-Dec-2-enoyl-[acyl-carrier protein] | cytosol | 4.2.1.59 | WP_015360016.1 | -
Trans-2-decenoyl-ACP isomerase | Trans-Dec-2-enoyl-[acyl-carrier protein] <=> Cis-dec-3-enoyl-[acyl-carrier protein] (n-C10:1) | cytosol | - | - | -
3-oxoacyl-[acyl-carrier-protein] synthase (n-C12:1) | Cis-dec-3-enoyl-[acyl-carrier protein] (n-C10:1) + H+ + Malonyl-[acyl-carrier protein] => 3-oxo-cis-dodec-5-enoyl-[acyl-carrier protein] + Acyl carrier protein + CO2 | cytosol | 2.3.1.41 | WP_015358838.1 or WP_015358842.1 | -
3-oxoacyl-[acyl-carrier-protein] reductase (n-C12:1) | 3-oxo-cis-dodec-5-enoyl-[acyl-carrier protein] + H+ + NADPH => (R)-3-hydroxy-cis-dodec-5-enoyl-[acyl-carrier protein] + NADP+ | cytosol | 1.1.1.100 | WP_015358840.1 or WP_015359994.1 | -
3-hydroxyacyl-[acyl-carrier-protein] dehydratase (n-C12:1) | (R)-3-hydroxy-cis-dodec-5-enoyl-[acyl-carrier protein] => H2O + Trans-3-cis-5-dodecenoyl-[acyl-carrier protein] | cytosol | 4.2.1.61 | WP_015360016.1 | -
Enoyl-[acyl-carrier-protein] reductase (NADH) (n-C12:1) | H+ + NADH + Trans-3-cis-5-dodecenoyl-[acyl-carrier protein] => Cis-dodec-5-enoyl-[acyl-carrier protein] (n-C12:1) + NAD+ | cytosol | 1.3.1.9 | - | -
3-oxoacyl-[acyl-carrier-protein] synthase (n-C14:1) | Cis-dodec-5-enoyl-[acyl-carrier protein] (n-C12:1) + H+ + Malonyl-[acyl-carrier protein] => 3-oxo-cis-myristol-7-eoyl-[acyl-carrier protein] + Acyl carrier protein + CO2 | cytosol | 2.3.1.41 | WP_015358838.1 or WP_015358842.1 | -
3-oxoacyl-[acyl-carrier-protein] reductase (n-C14:1) | 3-oxo-cis-myristol-7-eoyl-[acyl-carrier protein] + H+ + NADPH => (R)-3-hydroxy-cis-myristol-7-eoyl-[acyl-carrier protein] + NADP+ | cytosol | 1.1.1.100 | WP_015358840.1 or WP_015359994.1 | -
3-hydroxyacyl-[acyl-carrier-protein] dehydratase (n-C14:1) | (R)-3-hydroxy-cis-myristol-7-eoyl-[acyl-carrier protein] => H2O + Trans-3-cis-7-myristoleoyl-[acyl-carrier protein] | cytosol | 4.2.1.61 | WP_015360016.1 | -
Enoyl-[acyl-carrier-protein] reductase (NADH) (n-C14:1) | H+ + NADH + Trans-3-cis-7-myristoleoyl-[acyl-carrier protein] => NAD+ + Cis-tetradec-7-enoyl-[acyl-carrier protein] (n-C14:1) | cytosol | 1.3.1.9 | - | -
3-oxoacyl-[acyl-carrier-protein] synthase (n-C16:1) | H+ + Malonyl-[acyl-carrier protein] + Cis-tetradec-7-enoyl-[acyl-carrier protein] (n-C14:1) => 3-oxo-cis-palm-9-eoyl-[acyl-carrier protein] + Acyl carrier protein + CO2 | cytosol | 2.3.1.41 | WP_015358838.1 or WP_015358842.1 | -
3-oxoacyl-[acyl-carrier-protein] reductase (n-C16:1) | 3-oxo-cis-palm-9-eoyl-[acyl-carrier protein] + H+ + NADPH => (R)-3-hydroxy-cis-palm-9-eoyl-[acyl-carrier protein] + NADP+ | cytosol | 1.1.1.100 | WP_015358840.1 or WP_015359994.1 | -
3-hydroxyacyl-[acyl-carrier-protein] dehydratase (n-C16:1) | (R)-3-hydroxy-cis-palm-9-eoyl-[acyl-carrier protein] => H2O + Trans-3-cis-9-palmitoleoyl-[acyl-carrier protein] | cytosol | 4.2.1.61 | WP_015360016.1 | -
Enoyl-[acyl-carrier-protein] reductase (NADH) (n-C16:1) | H+ + NADH + Trans-3-cis-9-palmitoleoyl-[acyl-carrier protein] => Cis-hexadec-9-enoyl-[acyl-carrier protein] (n-C16:1) + NAD+ | cytosol | 1.3.1.9 | - | -
3-oxoacyl-[acyl-carrier-protein] synthase (n-C18:1) | H+ + Cis-hexadec-9-enoyl-[acyl-carrier protein] (n-C16:1) + Malonyl-[acyl-carrier protein] => 3-oxo-cis-vacc-11-enoyl-[acyl-carrier protein] + Acyl carrier protein + CO2 | cytosol | 2.3.1.179 | WP_015358838.1 or WP_015358842.1 | -
3-oxoacyl-[acyl-carrier-protein] reductase (n-C18:1) | 3-oxo-cis-vacc-11-enoyl-[acyl-carrier protein] + H+ + NADPH => (R)-3-hydroxy-cis-vacc-11-enoyl-[acyl-carrier protein] + NADP+ | cytosol | 1.1.1.100 | WP_015358840.1 or WP_015359994.1 | -
3-hydroxyacyl-[acyl-carrier-protein] dehydratase (n-C18:1) | (R)-3-hydroxy-cis-vacc-11-enoyl-[acyl-carrier protein] => H2O + Trans-3-cis-11-vacceoyl-[acyl-carrier protein] | cytosol | 4.2.1.61 | WP_015360016.1 | -
Enoyl-[acyl-carrier-protein] reductase (NADPH) (n-C18:1) | H+ + NADPH + Trans-3-cis-11-vacceoyl-[acyl-carrier protein] => NADP+ + Cis-octadec-11-enoyl-[acyl-carrier protein] (n-C18:1) | cytosol | 1.3.1.10 | - | -
Acyl-[acyl-carrier-protein] synthetase (n-C14:0) | Acyl carrier protein + ATP + Tetradecanoate (n-C14:0) => AMP + Myristoyl-ACP (n-C14:0ACP) + Diphosphate | cytosol | 6.2.1.20 | - | -
3-oxoacyl-[acyl-carrier-protein] synthase (n-C16:0) | H+ + Malonyl-[acyl-carrier protein] + Myristoyl-ACP (n-C14:0ACP) => 3-Oxohexadecanoyl-[acyl-carrier protein] + Acyl carrier protein + CO2 | cytosol | 2.3.1.86 | WP_015358838.1 or WP_015358842.1 | -
3-oxoacyl-[acyl-carrier-protein] reductase (n-C16:0) | 3-Oxohexadecanoyl-[acyl-carrier protein] + H+ + NADPH <=> R-3-hydroxypalmitoyl-[acyl-carrier protein] + NADP+ | cytosol | 2.3.1.86 | WP_015358840.1 or WP_015359994.1 | -
3-hydroxyacyl-[acyl-carrier-protein] dehydratase (n-C16:0) | R-3-hydroxypalmitoyl-[acyl-carrier protein] => H2O + Trans-Hexadec-2-enoyl-[acyl-carrier protein] | cytosol | 4.2.1.59 | WP_015360016.1 | -
Enoyl-[acyl-carrier-protein] reductase (NADPH) (n-C16:0) | H+ + NADPH + Trans-Hexadec-2-enoyl-[acyl-carrier protein] => NADP+ + Palmitoyl-ACP (n-C16:0ACP) | cytosol | 1.3.1.10 | - | -
3-oxoacyl-[acyl-carrier-protein] synthase (n-C18:0) | H+ + Malonyl-[acyl-carrier protein] + Palmitoyl-ACP (n-C16:0ACP) => 3-Oxooctadecanoyl-[acyl-carrier protein] + Acyl carrier protein + CO2 | cytosol | 2.3.1.41 | WP_015358838.1 or WP_015358842.1 | -
3-oxoacyl-[acyl-carrier-protein] reductase (n-C18:0) | 3-Oxooctadecanoyl-[acyl-carrier protein] + H+ + NADPH <=> (R)-3-Hydroxyoctadecanoyl-[acyl-carrier protein] + NADP+ | cytosol | 1.1.1.100 | WP_015358840.1 or WP_015359994.1 | -
3-hydroxyacyl-[acyl-carrier-protein] dehydratase (n-C18:0) | (R)-3-Hydroxyoctadecanoyl-[acyl-carrier protein] => H2O + Trans-octadec-2-enoyl-[acyl-carrier protein] | cytosol | 4.2.1.61 | WP_015360016.1 | -
Enoyl-[acyl-carrier-protein] reductase (NADH) (n-C18:0) | H+ + NADH + Trans-octadec-2-enoyl-[acyl-carrier protein] => NAD+ + Octadecanoyl-ACP (n-C18:0ACP) | cytosol | 1.3.1.9 | - | -
Acyl-[acyl-carrier-protein] synthetase  (n-C14:1) | Acyl carrier protein + ATP + Tetradecenoate (n-C14:1) => AMP + Diphosphate + Cis-tetradec-7-enoyl-[acyl-carrier protein] (n-C14:1) | cytosol | 6.2.1.20 | - | -
Acyl-[acyl-carrier-protein] synthetase  (n-C16:0) | Acyl carrier protein + ATP + Hexadecanoate (n-C16:0) => AMP + Palmitoyl-ACP (n-C16:0ACP) + Diphosphate | cytosol | 6.2.1.20 | - | -
Acyl-[acyl-carrier-protein] synthetase  (n-C16:1) | Acyl carrier protein + ATP + Hexadecenoate (n-C16:1) => AMP + Cis-hexadec-9-enoyl-[acyl-carrier protein] (n-C16:1) + Diphosphate | cytosol | - | - | -
Acyl-[acyl-carrier-protein] synthetase  (n-C18:1) | Acyl carrier protein + ATP + Octadecenoate (n-C18:1) => AMP + Cis-octadec-11-enoyl-[acyl-carrier protein] (n-C18:1) + Diphosphate | cytosol | - | - | -
Acyl-[acyl-carrier-protein] synthetase  (n-C18:0) | Acyl carrier protein + ATP + Octadecanoate (n-C18:0) => AMP + Octadecanoyl-ACP (n-C18:0ACP) + Diphosphate | cytosol | 6.2.1.20 | - | -
Acyl-[acyl-carrier-protein] synthetase  (n-C12:0) | Acyl carrier protein + ATP + Dodecanoate (n-C12:0) => AMP + Dodecanoyl-ACP (n-C12:0ACP) + Diphosphate | cytosol | 6.2.1. | - | -
3-oxoacyl-[acyl-carrier-protein] synthase (n-C14:0) | Dodecanoyl-ACP (n-C12:0ACP) + H+ + Malonyl-[acyl-carrier protein] => 3-Oxotetradecanoyl-[acyl-carrier protein] + Acyl carrier protein + CO2 | cytosol | 2.3.1.86 | WP_015358838.1 or WP_015358842.1 | -
3-oxoacyl-[acyl-carrier-protein] reductase (n-C14:0) | 3-Oxotetradecanoyl-[acyl-carrier protein] + H+ + NADPH <=> (R)-3-Hydroxytetradecanoyl-[acyl-carrier protein] + NADP+ | cytosol | 2.3.1.86 | WP_015358840.1 or WP_015359994.1 | -
3-hydroxyacyl-[acyl-carrier-protein] dehydratase (n-C14:0) | (R)-3-Hydroxytetradecanoyl-[acyl-carrier protein] => H2O + Trans-Tetradec-2-enoyl-[acyl-carrier protein] | cytosol | 4.2.1.59 | WP_015360016.1 | -
Enoyl-[acyl-carrier-protein] reductase (NADH) (n-C14:0) | H+ + NADH + Trans-Tetradec-2-enoyl-[acyl-carrier protein] => Myristoyl-ACP (n-C14:0ACP) + NAD+ | cytosol | 2.3.1.- | - | -
Acyl-[acyl-carrier-protein] synthetase  (n-C10:0) | Acyl carrier protein + ATP + Decanoate (n-C10:0) => AMP + Decanoyl-ACP (n-C10:0ACP) + Diphosphate | cytosol | 6.2.1.20 | - | -
3-oxoacyl-[acyl-carrier-protein] synthase (n-C12:0) | Decanoyl-ACP (n-C10:0ACP) + H+ + Malonyl-[acyl-carrier protein] => 3-Oxododecanoyl-[acyl-carrier protein] + Acyl carrier protein + CO2 | cytosol | 2.3.1.86 | WP_015358838.1 or WP_015358842.1 | -
3-oxoacyl-[acyl-carrier-protein] reductase (n-C12:0) | 3-Oxododecanoyl-[acyl-carrier protein] + H+ + NADPH <=> (R)-3-Hydroxydodecanoyl-[acyl-carrier protein] + NADP+ | cytosol | 2.3.1.86 | WP_015358840.1 or WP_015359994.1 | -
3-hydroxyacyl-[acyl-carrier-protein] dehydratase (n-C12:0) | (R)-3-Hydroxydodecanoyl-[acyl-carrier protein] => H2O + Trans-Dodec-2-enoyl-[acyl-carrier protein] | cytosol | 4.2.1.59 | WP_015360016.1 | -
Enoyl-[acyl-carrier-protein] reductase (NADH) (n-C12:0) | H+ + NADH + Trans-Dodec-2-enoyl-[acyl-carrier protein] => Dodecanoyl-ACP (n-C12:0ACP) + NAD+ | cytosol | 2.3.1.- | - | -
Acyl-[acyl-carrier-protein] synthetase  (n-C8:0) | Acyl carrier protein + ATP + Octanoate (n-C8:0) => AMP + Octanoyl-ACP (n-C8:0ACP) + Diphosphate | cytosol | 6.2.1. | - | -
D-alanine-D-alanine ligase (reversible) | 2 D-Alanine + ATP <=> ADP + D-Alanyl-D-alanine + H+ + Phosphate | cytosol | 6.3.2.4 | WP_015359272.1 or WP_015360168.1 | -
UDP-N-acetylmuramoyl-L-alanyl-D-glutamyl-meso-2,6-diaminopimeloyl-D-alanyl-D-alanine synthetase | D-Alanyl-D-alanine + ATP + UDP-N-acetylmuramoyl-L-alanyl-D-gamma-glutamyl-meso-2,6-diaminopimelate => ADP + H+ + Phosphate + UDP-N-acetylmuramoyl-L-alanyl-D-glutamyl-meso-2,6-diaminopimeloyl-D-alanyl-D-alanine | cytosol | 6.3.2.10 | WP_015359824.1 | -
Phospho-N-acetylmuramoyl-pentapeptide-transferase (meso-2,6-diaminopimelate) | Undecaprenyl phosphate + UDP-N-acetylmuramoyl-L-alanyl-D-glutamyl-meso-2,6-diaminopimeloyl-D-alanyl-D-alanine => Undecaprenyl-diphospho-N-acetylmuramoyl-L-alanyl-D-glutamyl-meso-2,6-diaminopimeloyl-D-alanyl-D-alanine + UMP | cytosol | 2.7.8.13 | WP_015359823.1 | -
UDP-N-acetylglucosamine-N-acetylmuramyl-(pentapeptide)pyrophosphoryl-undecaprenol N-acetylglucosamine transferase | UDP-N-acetyl-D-glucosamine + Undecaprenyl-diphospho-N-acetylmuramoyl-L-alanyl-D-glutamyl-meso-2,6-diaminopimeloyl-D-alanyl-D-alanine => H+ + Undecaprenyl-diphospho-N-acetylmuramoyl-(N-acetylglucosamine)-L-ala-D-glu-meso-2,6-diaminopimeloyl-D-ala-D-ala + UDP | cytosol | 2.4.1.227 | WP_015358504.1 | -
PBP substrate translocator | Undecaprenyl-diphospho-N-acetylmuramoyl-(N-acetylglucosamine)-L-ala-D-glu-meso-2,6-diaminopimeloyl-D-ala-D-ala [cytosol] <=> Undecaprenyl-diphospho-N-acetylmuramoyl-(N-acetylglucosamine)-L-ala-D-glu-meso-2,6-diaminopimeloyl-D-ala-D-ala [extracellular space] | several | - | WP_015358259.1 | -
Murein polymerizing transglycosylase 2 (three linked units) | Two linked disacharide pentapeptide murein units (uncrosslinked, middle of chain) + Undecaprenyl-diphospho-N-acetylmuramoyl-(N-acetylglucosamine)-L-ala-D-glu-meso-2,6-diaminopimeloyl-D-ala-D-ala => H+ + Three linked disacharide pentapeptide murein units (uncrosslinked, middle of chain) + Undecaprenyl diphosphate | extracellular space | - | WP_015359760.1 | -
Murein crosslinking transpeptidase 1A:(A2pm->D-ala) (periplasm) | Three linked disacharide pentapeptide murein units (uncrosslinked, middle of chain) => 2 D-Alanine + Three disacharide linked murein units (pentapeptide crosslinked tetrapeptide (A2pm->D-ala) tetrapeptide corsslinked tetrapeptide (A2pm->D-ala)) (middle of chain) | extracellular space | - | WP_015359760.1 | -
Murein D,D-carboxypeptidase (murein5px4px4p) (periplasm) | H2O + Three disacharide linked murein units (pentapeptide crosslinked tetrapeptide (A2pm->D-ala) tetrapeptide corsslinked tetrapeptide (A2pm->D-ala)) (middle of chain) => D-Alanine + Three disacharide linked murein units (tetrapeptide crosslinked tetrapeptide (A2pm->D-ala) & tetrapeptide corsslinked tetrapeptide (A2pm->D-ala)) (middle of chain) | extracellular space | 3.4.16.4 | WP_015360004.1 | -
Undecaprenyl-diphosphatase (periplasm) | H2O + Undecaprenyl diphosphate => H+ + Phosphate + Undecaprenyl phosphate | extracellular space | - | WP_015360039.1 | -
Murein polymerizing transglycosylase | 2 Undecaprenyl-diphospho-N-acetylmuramoyl-(N-acetylglucosamine)-L-ala-D-glu-meso-2,6-diaminopimeloyl-D-ala-D-ala => 2 H+ + Two linked disacharide pentapeptide murein units (uncrosslinked, middle of chain) + 2 Undecaprenyl diphosphate | extracellular space | - | WP_015359760.1 | -
Murein crosslinking transpeptidase 1A:(A2pm->D-ala) (periplasm) | Two linked disacharide pentapeptide murein units (uncrosslinked, middle of chain) => D-Alanine + Two disacharide linked murein units, pentapeptide crosslinked tetrapeptide (A2pm->D-ala) (middle of chain) | extracellular space | - | WP_015359760.1 | -
Murein D,D-carboxypeptidase (murein5px4p) (periplasm) | H2O + Two disacharide linked murein units, pentapeptide crosslinked tetrapeptide (A2pm->D-ala) (middle of chain) => D-Alanine + Two disacharide linked murein units, tetrapeptide corsslinked tetrapeptide (A2pm->D-ala) (middle of chain) | extracellular space | 3.4.16.4 | WP_015360004.1 | -
Murein crosslinking transpeptidase 1B:(A2pm->A2pm) (periplasm) | Two linked disacharide pentapeptide murein units (uncrosslinked, middle of chain) => D-Alanyl-D-alanine + Two disacharide linked murein units, pentapeptide corsslinked tripeptide (A2pm->A2pm) (middle of chain) | extracellular space | - | WP_015359760.1 | -
Murein D,D-carboxypeptidase (murein5p5p) (periplasm) | H2O + Two linked disacharide pentapeptide murein units (uncrosslinked, middle of chain) => D-Alanine + Two linked disacharide pentapeptide and tetrapeptide murein units (uncrosslinked, middle of chain) | extracellular space | 3.4.16.4 | WP_015360004.1 | -
Murein D,D-carboxypeptidase (murein5p4p) (periplasm) | H2O + Two linked disacharide pentapeptide and tetrapeptide murein units (uncrosslinked, middle of chain) => D-Alanine + Two linked disacharide tetrapeptide murein units (uncrosslinked, middle of chain) | extracellular space | 3.4.16.4 | WP_015360004.1 | -
Fatty-acid-CoA ligase (decanoate transport via vectoral Co-A coupling) | ATP [cytosol] + CoA [cytosol] + Decanoate (n-C10:0) [periplasm] + H+ [periplasm] => AMP [cytosol] + Decanoyl-CoA (n-C10:0CoA) [cytosol] + H+ [cytosol] + Diphosphate [cytosol] | several | - | WP_015358758.1 or WP_015359342.1 | -
Fatty-acid-CoA thioesterase (decanoate) | Decanoyl-CoA (n-C10:0CoA) + H2O => CoA + Decanoate (n-C10:0) + H+ | cytosol | 3.1.2.2 | - | -
Fatty-acid-CoA ligase (dodecanoate transport via vectoral Co-A coupling) | ATP [cytosol] + CoA [cytosol] + Dodecanoate (n-C12:0) [periplasm] + H+ [periplasm] => AMP [cytosol] + Dodecanoyl-CoA (n-C12:0CoA) [cytosol] + H+ [cytosol] + Diphosphate [cytosol] | several | - | WP_015358758.1 or WP_015359342.1 | -
Fatty-acid-CoA thioesterase (dodecanoate) | Dodecanoyl-CoA (n-C12:0CoA) + H2O => CoA + Dodecanoate (n-C12:0) + H+ | cytosol | 3.1.2.2 | - | -
Fatty-acid-CoA ligase (tetradecanoate transport via vectoral Co-A coupling) | ATP [cytosol] + CoA [cytosol] + H+ [periplasm] + Tetradecanoate (n-C14:0) [periplasm] => AMP [cytosol] + H+ [cytosol] + Diphosphate [cytosol] + Tetradecanoyl-CoA (n-C14:0CoA) [cytosol] | several | - | WP_015358758.1 or WP_015359342.1 | -
Fatty-acid-CoA thioesterase (tetradecanoate) | H2O + Tetradecanoyl-CoA (n-C14:0CoA) => CoA + H+ + Tetradecanoate (n-C14:0) | cytosol | 3.1.2.2 | WP_015358011.1 | -
Fatty-acid-CoA ligase (tetradecenoate transport via vectoral Co-A coupling) | ATP [cytosol] + CoA [cytosol] + H+ [periplasm] + Tetradecenoate (n-C14:1) [periplasm] => AMP [cytosol] + H+ [cytosol] + Diphosphate [cytosol] + Tetradecenoyl-CoA (n-C14:1CoA) [cytosol] | several | - | WP_015358758.1 or WP_015359342.1 | -
Fatty-acid-CoA thioesterase (tetradecenoate) | H2O + Tetradecenoyl-CoA (n-C14:1CoA) => CoA + H+ + Tetradecenoate (n-C14:1) | cytosol | - | - | -
Fatty-acid-CoA ligase (hexadecanoate transport via vectoral Co-A coupling) | ATP [cytosol] + CoA [cytosol] + H+ [periplasm] + Hexadecanoate (n-C16:0) [periplasm] => AMP [cytosol] + H+ [cytosol] + Palmitoyl-CoA (n-C16:0CoA) [cytosol] + Diphosphate [cytosol] | several | - | WP_015358758.1 or WP_015359342.1 | -
Fatty-acid-CoA thioesterase (hexadecanoate) | H2O + Palmitoyl-CoA (n-C16:0CoA) => CoA + H+ + Hexadecanoate (n-C16:0) | cytosol | 3.1.2.22 | WP_015358011.1 | -
Fatty-acid-CoA ligase (hexadecenoate transport via vectoral Co-A coupling) | ATP [cytosol] + CoA [cytosol] + H+ [periplasm] + Hexadecenoate (n-C16:1) [periplasm] => AMP [cytosol] + H+ [cytosol] + Hexadecenoyl-CoA (n-C16:1CoA) [cytosol] + Diphosphate [cytosol] | several | - | WP_015358758.1 or WP_015359342.1 | -
Fatty-acid-CoA thioesterase (hexadecenoate) | H2O + Hexadecenoyl-CoA (n-C16:1CoA) => CoA + H+ + Hexadecenoate (n-C16:1) | cytosol | - | WP_015358011.1 | -
Fatty-acid-CoA ligase (octadecanoate transport via vectoral Co-A coupling) | ATP [cytosol] + CoA [cytosol] + H+ [periplasm] + Octadecanoate (n-C18:0) [periplasm] => AMP [cytosol] + H+ [cytosol] + Diphosphate [cytosol] + Stearoyl-CoA (n-C18:0CoA) [cytosol] | several | - | WP_015358758.1 or WP_015359342.1 | -
Fatty-acid-CoA thioesterase (octadecanoate) | H2O + Stearoyl-CoA (n-C18:0CoA) => CoA + H+ + Octadecanoate (n-C18:0) | cytosol | 3.1.2.2 | - | -
Fatty-acid-CoA ligase (octadecenoate transport via vectoral Co-A coupling) | ATP [cytosol] + CoA [cytosol] + H+ [periplasm] + Octadecenoate (n-C18:1) [periplasm] => AMP [cytosol] + H+ [cytosol] + Octadecenoyl-CoA (n-C18:1CoA) [cytosol] + Diphosphate [cytosol] | several | - | WP_015358758.1 or WP_015359342.1 | -
Fatty-acid-CoA thioesterase (octadecenoate) | H2O + Octadecenoyl-CoA (n-C18:1CoA) => CoA + H+ + Octadecenoate (n-C18:1) | cytosol | - | - | -
Fatty-acid-CoA ligase (hexanoate transport via vectoral Co-A coupling) | ATP [cytosol] + CoA [cytosol] + H+ [periplasm] + Hexanoate (n-C6:0) [periplasm] => AMP [cytosol] + H+ [cytosol] + Hexanoyl-CoA (n-C6:0CoA) [cytosol] + Diphosphate [cytosol] | several | - | WP_015358758.1 or WP_015359342.1 | -
Fatty-acid-CoA thioesterase (hexanoate) | H2O + Hexanoyl-CoA (n-C6:0CoA) => CoA + H+ + Hexanoate (n-C6:0) | cytosol | - | - | -
Fatty-acid-CoA ligase (octanoate transport via vectoral Co-A coupling) | ATP [cytosol] + CoA [cytosol] + H+ [periplasm] + Octanoate (n-C8:0) [periplasm] => AMP [cytosol] + H+ [cytosol] + Octanoyl-CoA (n-C8:0CoA) [cytosol] + Diphosphate [cytosol] | several | - | WP_015358758.1 or WP_015359342.1 | -
Fatty-acid-CoA thioesterase (octanoate) | H2O + Octanoyl-CoA (n-C8:0CoA) => CoA + H+ + Octanoate (n-C8:0) | cytosol | - | - | -
Glucosamine-1-phosphate N-acetyltransferase | Acetyl-CoA + D-Glucosamine 1-phosphate => N-Acetyl-D-glucosamine 1-phosphate + CoA + H+ | cytosol | 2.3.1.157 | WP_015360135.1 | -
UDP-N-acetylglucosamine diphosphorylase | N-Acetyl-D-glucosamine 1-phosphate + H+ + UTP => Diphosphate + UDP-N-acetyl-D-glucosamine | cytosol | 2.7.7.23 | WP_015360135.1 | -
UDP-N-acetylglucosamine 1-carboxyvinyltransferase | Phosphoenolpyruvate + UDP-N-acetyl-D-glucosamine => Phosphate + UDP-N-acetyl-3-O-(1-carboxyvinyl)-D-glucosamine | cytosol | 2.5.1.7 | WP_015358093.1 or WP_015359820.1 or WP_015360377.1 | -
UDP-N-acetylenolpyruvoylglucosamine reductase | H+ + NADPH + UDP-N-acetyl-3-O-(1-carboxyvinyl)-D-glucosamine => NADP+ + UDP-N-acetylmuramate | cytosol | 1.3.1.98 | WP_015359091.1 | -
UDP-N-acetylmuramoyl-L-alanine synthetase | L-Alanine + ATP + UDP-N-acetylmuramate => ADP + H+ + Phosphate + UDP-N-acetylmuramoyl-L-alanine | cytosol | 6.3.2.8 | WP_015360138.1 | -
UDP-N-acetylmuramoyl-L-alanyl-D-glutamate synthetase | ATP + D-Glutamate + UDP-N-acetylmuramoyl-L-alanine => ADP + H+ + Phosphate + UDP-N-acetylmuramoyl-L-alanyl-D-glutamate | cytosol | 6.3.2.9 | WP_015359175.1 | -
UDP-N-acetylmuramoyl-L-alanyl-D-glutamyl-meso-2,6-diaminopimelate synthetase | Meso-2,6-Diaminoheptanedioate + ATP + UDP-N-acetylmuramoyl-L-alanyl-D-glutamate => ADP + H+ + Phosphate + UDP-N-acetylmuramoyl-L-alanyl-D-gamma-glutamyl-meso-2,6-diaminopimelate | cytosol | 6.3.2.13 | WP_015358650.1 or WP_015359825.1 | -
UTP-glucose-1-phosphate uridylyltransferase (irreversible) | D-Glucose 1-phosphate + H+ + UTP => Diphosphate + UDPglucose | cytosol | 2.7.7.9 | WP_015358049.1 | -
UDPglucose 6-dehydrogenase | H2O + 2 NAD+ + UDPglucose => 3 H+ + 2 NADH + UDP-D-glucuronate | cytosol | 1.1.1.22 | - | -
Glutamine-fructose-6-phosphate transaminase | D-Fructose 6-phosphate + L-Glutamine => D-Glucosamine 6-phosphate + L-Glutamate | cytosol | 2.6.1.16 | WP_015359476.1 | -
Phosphoglucosamine mutase | D-Glucosamine 1-phosphate <=> D-Glucosamine 6-phosphate | cytosol | 5.4.2.10 | WP_015358797.1 | -
Glutamate racemase | D-Glutamate <=> L-Glutamate | cytosol | 5.1.1.3 | WP_015360167.1 | -
Murein D,D-carboxypeptidase (murein5p3p) (periplasm) | H2O + Two linked disacharide pentapeptide and tripeptide murein units (uncrosslinked, middle of chain) => D-Alanine + Two linked disacharide tetrapeptide and tripeptide murein units (uncrosslinked, middle of chain) | extracellular space | 3.4.16.4 | WP_015360004.1 | -
Undecaprenyl-diphosphatase | H2O + Undecaprenyl diphosphate => H+ + Phosphate + Undecaprenyl phosphate | cytosol | - | WP_015360039.1 | -
GDP-mannose phyrophosphatase | GDP-D-mannose + H2O => GMP + 2 H+ + D-Mannose 1-phosphate | cytosol | 3.6.1.21 | - | -
Mannose-1-phosphate guanylyltransferase (GDP) | GDP + H+ + D-Mannose 1-phosphate => GDP-D-mannose + Phosphate | cytosol | 2.7.7.22 | WP_015359246.1 | -